Pathway: Biosynthesis of nucleotide sugars - Malania oleifera
KEGG pathway mof01250
Organism: Malania oleifera (Eukaryotes > Plants > Eudicots > Ximeniaceae)
Genes are placed on KEGG's reference pathway by orthology. The organism may not use every step.
Class: Pathway map

UDP-GlcNAc biosynthesis, eukaryotes, Fru-6P => UDP-GlcNAc (module M00892, complete in this genome):
1. D-Fructose 6-phosphate => D-Glucosamine 6-phosphate. L-Glutamine + D-Fructose 6-phosphate <=> L-Glutamate + D-Glucosamine 6-phosphate (R00768, EC 2.6.1.16). Catalysed by glutamine---fructose-6-phosphate transaminase (isomerizing): 131164390.
2. D-Glucosamine 6-phosphate => N-Acetyl-D-glucosamine 6-phosphate. Acetyl-CoA + D-Glucosamine 6-phosphate <=> CoA + N-Acetyl-D-glucosamine 6-phosphate (R02058, EC 2.3.1.4). Catalysed by glucosamine-phosphate N-acetyltransferase: 131148643.
3. N-Acetyl-D-glucosamine 6-phosphate <=> N-Acetyl-alpha-D-glucosamine 1-phosphate (R08193, EC 5.4.2.3). Catalysed by phosphoacetylglucosamine mutase: 131164328.
4. N-Acetyl-alpha-D-glucosamine 1-phosphate => UDP-N-acetyl-alpha-D-glucosamine. UTP + N-Acetyl-alpha-D-glucosamine 1-phosphate <=> Diphosphate + UDP-N-acetyl-alpha-D-glucosamine (R00416, EC 2.7.7.23). Catalysed by UDP-N-acetylglucosamine/UDP-N-acetylgalactosamine diphosphorylase: 131159704.

UDP-Glc biosynthesis, Glc => UDP-Glc (module M00549, complete in this genome):
1. alpha-D-Glucose => alpha-D-Glucose 6-phosphate. ATP + alpha-D-Glucose <=> ADP + alpha-D-Glucose 6-phosphate (R01786, EC 2.7.1.1). Catalysed by hexokinase: 131149346, 131157320, 131159891, 131161410, 131164339.
2. alpha-D-Glucose 6-phosphate => D-Glucose 1-phosphate. D-Glucose 1-phosphate <=> alpha-D-Glucose 6-phosphate (R00959, EC 5.4.2.2). Catalysed by phosphoglucomutase: 131145979, 131152862.
3. D-Glucose 1-phosphate => UDP-glucose. UTP + D-Glucose 1-phosphate <=> Diphosphate + UDP-glucose (R00289, EC 2.7.7.64, 2.7.7.9). Catalysed by UTP--glucose-1-phosphate uridylyltransferase: 131144795, 131160127; UDP-sugar pyrophosphorylase: 131162338.

UDP-Xyl/L-Ara biosynthesis, UDP-Glc => UDP-Xyl => UDP-L-Ala (module M00997, complete in this genome):
1. UDP-glucose => UDP-glucuronate. UDP-glucose + H2O + 2 NAD+ <=> UDP-glucuronate + 2 NADH + 2 H+ (R00286, EC 1.1.1.22). Catalysed by UDPglucose 6-dehydrogenase: 131143703, 131146364, 131147152.
2. UDP-glucuronate => UDP-D-xylose. UDP-glucuronate <=> UDP-D-xylose + CO2 (R01384, EC 4.1.1.35). Catalysed by UDP-glucuronate decarboxylase: 131149554, 131151160, 131155036, 131160069, 131166918; UDP-apiose/xylose synthase: 131147654.
3. UDP-D-xylose <=> UDP-L-arabinose. UDP-L-arabinose <=> UDP-D-xylose (R01473, EC 5.1.3.5). Catalysed by UDP-arabinose 4-epimerase: 131152670.

UDP-L-Rha biosynthesis, UDP-Glc => UDP-L-Rha (module M01021, complete in this genome):
1. UDP-glucose => UDP-4-dehydro-6-deoxy-D-glucose. UDP-glucose <=> UDP-4-dehydro-6-deoxy-D-glucose + H2O (R00293, EC 4.2.1.76). Catalysed by UDP-glucose 4,6-dehydratase: 131149464, 131151097, 131157107.
2. UDP-4-dehydro-6-deoxy-D-glucose <=> UDP-4-keto-rhamnose (R08704, EC 1.1.1.-, 5.1.3.-). Catalysed by 3,5-epimerase/4-reductase: 131164094.
3. UDP-4-keto-rhamnose => UDP-L-rhamnose. UDP-4-keto-rhamnose + NADPH + H+ <=> UDP-L-rhamnose + NADP+ (R08705, EC 1.1.1.-). Catalysed by 3,5-epimerase/4-reductase: 131164094.

UDP-GlcA biosynthesis, myo-inositol => GlcA => UDP-GlcA (module M00994, complete in this genome):
1. myo-Inositol => D-Glucuronate. myo-Inositol + Oxygen <=> D-Glucuronate + H2O (R01184, EC 1.13.99.1). Catalysed by inositol oxygenase: 131157982, 131163928.
2. D-Glucuronate => D-Glucuronate 1-phosphate. ATP + D-Glucuronate <=> ADP + D-Glucuronate 1-phosphate (R01476, EC 2.7.1.43). Catalysed by glucuronokinase: 131167811.
3. D-Glucuronate 1-phosphate => UDP-glucuronate. UTP + D-Glucuronate 1-phosphate <=> Diphosphate + UDP-glucuronate (R01381, EC 2.7.7.64). Catalysed by UDP-sugar pyrophosphorylase: 131162338.

GDP-Man biosynthesis, Man => GDP-Man (module M01015, complete in this genome):
1. D-Mannose => D-Mannose 6-phosphate. ATP + D-Mannose <=> ADP + D-Mannose 6-phosphate (R01326, EC 2.7.1.1). Catalysed by hexokinase: 131149346, 131157320, 131159891, 131161410, 131164339.
2. D-Mannose 6-phosphate <=> D-Mannose 1-phosphate (R01818, EC 5.4.2.8). Catalysed by phosphomannomutase: 131165908.
3. D-Mannose 1-phosphate => GDP-mannose. GTP + D-Mannose 1-phosphate <=> Diphosphate + GDP-mannose (R00885, EC 2.7.7.13). Catalysed by mannose-1-phosphate guanylyltransferase: 131145608, 131159852, 131165830.

UDP-L-Ara biosynthesis, L-Ala => UDP-L-Ala (module M00998, complete in this genome):
1. L-Arabinose => beta-L-Arabinose 1-phosphate. ATP + L-Arabinose <=> ADP + beta-L-Arabinose 1-phosphate (R01754, EC 2.7.1.46). Catalysed by L-arabinokinase: 131151922.
2. beta-L-Arabinose 1-phosphate => UDP-L-arabinose. UTP + beta-L-Arabinose 1-phosphate <=> Diphosphate + UDP-L-arabinose (R03077, EC 2.7.7.64). Catalysed by UDP-sugar pyrophosphorylase: 131162338.

GDP-L-Fuc biosynthesis, GDP-Man => GDP-L-Fuc (module M01016, complete in this genome):
1. GDP-mannose => GDP-4-dehydro-6-deoxy-D-mannose. GDP-mannose <=> GDP-4-dehydro-6-deoxy-D-mannose + H2O (R00888, EC 4.2.1.47). Catalysed by GDPmannose 4,6-dehydratase: 131153367, 131168350.
2. GDP-4-dehydro-6-deoxy-D-mannose => GDP-L-fucose. GDP-L-fucose + NADP+ <=> GDP-4-dehydro-6-deoxy-D-mannose + NADPH + H+ (R05692, EC 1.1.1.271). Catalysed by GDP-L-fucose synthase: 131157140.

GDP-L-Fuc biosynthesis, L-Fuc => GDP-L-Fuc (module M01001, complete in this genome):
1. L-Fucose => L-Fucose 1-phosphate. ATP + L-Fucose <=> ADP + L-Fucose 1-phosphate (R03161, EC 2.7.1.52). Catalysed by fucokinase / fucose-1-phosphate guanylyltransferase: 131166894.
2. L-Fucose 1-phosphate => GDP-L-fucose. GTP + L-Fucose 1-phosphate <=> Diphosphate + GDP-L-fucose (R01951, EC 2.7.7.30). Catalysed by fucokinase / fucose-1-phosphate guanylyltransferase: 131166894.

CMP-KDO biosynthesis, ribulose-5P => CMP-KDO (module M00063, partly present):
1. D-Ribulose 5-phosphate => D-Arabinose 5-phosphate. D-Arabinose 5-phosphate <=> D-Ribulose 5-phosphate (R01530, EC 5.3.1.13). Catalysed by arabinose-5-phosphate isomerase: 131155132.
2. D-Arabinose 5-phosphate => 3-Deoxy-D-manno-octulosonate 8-phosphate. 3-Deoxy-D-manno-octulosonate 8-phosphate + Orthophosphate <=> Phosphoenolpyruvate + D-Arabinose 5-phosphate + H2O (R03254, EC 2.5.1.55). Catalysed by 2-dehydro-3-deoxyphosphooctonate aldolase (KDO 8-P synthase): 131143775.
3. 3-Deoxy-D-manno-octulosonate 8-phosphate => 3-Deoxy-D-manno-octulosonate. Reaction R03350. No gene is listed for this step.
4. 3-Deoxy-D-manno-octulosonate => CMP-3-deoxy-D-manno-octulosonate. CTP + 3-Deoxy-D-manno-octulosonate <=> Diphosphate + CMP-3-deoxy-D-manno-octulosonate (R03351, EC 2.7.7.38). Catalysed by 3-deoxy-manno-octulosonate cytidylyltransferase (CMP-KDO synthetase): 131144884, 131163491.

Further reactions:
* D-Fructose 6-phosphate <=> D-Mannose 6-phosphate. D-Mannose 6-phosphate <=> D-Fructose 6-phosphate (R00772, EC 5.3.1.8). Catalysed by mannose-6-phosphate isomerase: 131168088.
* N-Acetyl-alpha-D-galactosamine 1-phosphate => UDP-N-acetyl-D-galactosamine. UTP + N-Acetyl-alpha-D-galactosamine 1-phosphate <=> Diphosphate + UDP-N-acetyl-D-galactosamine (R10183, EC 2.7.7.83). Catalysed by UDP-N-acetylglucosamine/UDP-N-acetylgalactosamine diphosphorylase: 131159704.
* N-Acetyl-D-glucosamine => N-Acetyl-D-glucosamine 6-phosphate. ATP + N-Acetyl-D-glucosamine <=> ADP + N-Acetyl-D-glucosamine 6-phosphate (R01201, EC 2.7.1.59). Catalysed by N-acetylglucosamine kinase: 131149059.
* alpha-D-Galactose 1-phosphate => UDP-alpha-D-galactose. UDP-glucose + alpha-D-Galactose 1-phosphate <=> D-Glucose 1-phosphate + UDP-alpha-D-galactose (R00955, EC 2.7.7.12). Catalysed by UDPglucose--hexose-1-phosphate uridylyltransferase: 131167872.
* UDP-glucuronate <=> UDP-D-galacturonate (R01385, EC 5.1.3.6). Catalysed by UDP-glucuronate 4-epimerase: 131150532, 131157035, 131164563, 131165784.
* UDP-glucose <=> UDP-alpha-D-galactose (R00291, EC 5.1.3.2). Catalysed by UDP-glucose 4-epimerase: 131157022, 131163821.
* D-Glucose 1-phosphate => ADP-glucose. ATP + D-Glucose 1-phosphate <=> Diphosphate + ADP-glucose (R00948, EC 2.7.7.27). Catalysed by glucose-1-phosphate adenylyltransferase: 131146541, 131147688, 131150198, 131150389, 131156498, 131163056.
* GDP-mannose <=> GDP-L-galactose (R00889, EC 5.1.3.18). Catalysed by GDP-D-mannose 3', 5'-epimerase: 131152649.
* GDP-mannose <=> GDP-L-gulose (R07672, EC 5.1.3.18). Catalysed by GDP-D-mannose 3', 5'-epimerase: 131152649.
* alpha-D-Glucose 6-phosphate <=> D-Fructose 6-phosphate (R13199, EC 5.3.1.9). Catalysed by glucose-6-phosphate isomerase: 131155437, 131161572, 131163006.
* UDP-glucose => UDP-6-sulfoquinovose. UDP-glucose + Sulfite <=> UDP-6-sulfoquinovose + H2O (R05775, EC 3.13.1.1). Catalysed by UDP-sulfoquinovose synthase: 131151120.
* UDP-glucuronate => UDP-apiose. UDP-glucuronate <=> UDP-apiose + CO2 (R01386). Catalysed by UDP-apiose/xylose synthase: 131147654.
* UDP-L-arabinose <=> UDP-L-arabinofuranose (R09009, EC 5.4.99.30). Catalysed by reversibly glycosylated polypeptide / UDP-arabinopyranose mutase: 131146913, 131153052, 131160698, 131162476, 131166418.
* D-Fructose => D-Fructose 6-phosphate. ATP + D-Fructose <=> ADP + D-Fructose 6-phosphate (R00760, EC 2.7.1.1, 2.7.1.4). Catalysed by hexokinase: 131149346, 131157320, 131159891, 131161410, 131164339; fructokinase: 131146014, 131150975, 131159624, 131166104.
* D-Glucosamine => D-Glucosamine 6-phosphate. ATP + D-Glucosamine <=> ADP + D-Glucosamine 6-phosphate (R01961, EC 2.7.1.1). Catalysed by hexokinase: 131149346, 131157320, 131159891, 131161410, 131164339.
* D-Galacturonate => 1-Phospho-alpha-D-galacturonate. ATP + D-Galacturonate <=> ADP + 1-Phospho-alpha-D-galacturonate (R01980, EC 2.7.1.44). Catalysed by galacturonokinase: 131166321.
* N-Acetyl-D-galactosamine => N-Acetyl-alpha-D-galactosamine 1-phosphate. N-Acetyl-D-galactosamine + ATP <=> N-Acetyl-alpha-D-galactosamine 1-phosphate + ADP (R08967, EC 2.7.1.157). Catalysed by N-acetylgalactosamine kinase: 131150875.

Modules complete in this genome:
* UDP-Glc biosynthesis, Glc => UDP-Glc (M00549)
* UDP-GlcNAc biosynthesis, eukaryotes, Fru-6P => UDP-GlcNAc (M00892)
* UDP-L-Ara biosynthesis, L-Ala => UDP-L-Ala (M00998)
* GDP-L-Fuc biosynthesis, GDP-Man => GDP-L-Fuc (M01016)
* UDP-Xyl/L-Ara biosynthesis, UDP-Glc => UDP-Xyl => UDP-L-Ala (M00997)
* UDP-GlcA/GalA biosynthesis, UDP-Glc => UDP-GlcA => UDP-GalA (M00999)
* UDP-L-Rha biosynthesis, UDP-Glc => UDP-L-Rha (M01021)
* UDP-GlcA biosynthesis, myo-inositol => GlcA => UDP-GlcA (M00994)
* UDP-GlcNAc biosynthesis, GlcNAc => UDP-GlcNAc (M01003)
* GDP-Man biosynthesis, Man => GDP-Man (M01015)
* GDP-L-Fuc biosynthesis, L-Fuc => GDP-L-Fuc (M01001)
* GDP-Man biosynthesis, Fru-6P => GDP-Man (M01000)
